ecYeastGEM_LpH (SysBioChalmers/workshops): Selenocompound metabolism
Organism: Saccharomyces cerevisiae S288C
25 reactions and 16 genes.

- ATP [mitochondrion] + L-methionine [mitochondrion] + tRNA(Met) [mitochondrion] + 0.00067751 prot_P22438 [cytoplasm] -> AMP [mitochondrion] + diphosphate [mitochondrion] + Met-tRNA(Met) [mitochondrion]. methionyl-tRNA synthetase (No1), encoded by MSM1 [YGR171C].
- ATP + H+ + sulphate + 1.1384e-05 prot_P08536 -> 5'-adenylyl sulfate + diphosphate in the cytoplasm. sulfate adenylyltransferase (No1), encoded by MET3 [YJR010W].
- H+ + NADPH + TRX1 disulphide -> pmet_r_1038 in the cytoplasm. thioredoxin reductase (NADPH) (arm), encoded by (TRR1 [YDR353W] and TRX2 [YGR209C]) or (TRR1 [YDR353W] and TRX1 [YLR043C]) or TRR1 [YDR353W].
- 8.3417e-06 prot_P22803 + pmet_r_1038 + 8.3417e-06 prot_P29509 -> NADP(+) + TRX1 in the cytoplasm. thioredoxin reductase (NADPH) (No1), encoded by TRR1 [YDR353W] and TRX2 [YGR209C].
- 8.3417e-06 prot_P22217 + pmet_r_1038 + 8.3417e-06 prot_P29509 -> NADP(+) + TRX1 in the cytoplasm. thioredoxin reductase (NADPH) (No2), encoded by TRR1 [YDR353W] and TRX1 [YLR043C].
- pmet_r_1038 + 8.3417e-06 prot_P29509 -> NADP(+) + TRX1 in the cytoplasm. thioredoxin reductase (NADPH) (No3), encoded by TRR1 [YDR353W].
- H+ + NADPH + TRX1 disulphide -> pmet_r_1039 in the mitochondrion. thioredoxin reductase (NADPH) (arm), encoded by (TRX3 [YCR083W] and TRR2 [YHR106W]) or (TRX3 [YCR083W] and GLR1 [YPL091W]).
- 8.3417e-06 prot_P25372 [cytoplasm] + pmet_r_1039 [mitochondrion] + 8.3417e-06 prot_P38816 [cytoplasm] -> NADP(+) [mitochondrion] + TRX1 [mitochondrion]. thioredoxin reductase (NADPH) (No1), encoded by TRX3 [YCR083W] and TRR2 [YHR106W].
- 3.0864e-07 prot_P41921 [cytoplasm] + 3.0864e-07 prot_P25372 [cytoplasm] + pmet_r_1039 [mitochondrion] -> NADP(+) [mitochondrion] + TRX1 [mitochondrion]. thioredoxin reductase (NADPH) (No2), encoded by TRX3 [YCR083W] and GLR1 [YPL091W].
- 5-methyltetrahydropteroyltri-L-glutamic acid + L-homocysteine + 0.00084175 prot_P05694 -> L-methionine + tetrahydropteroyltri-L-glutamic acid in the cytoplasm. 5-methyltetrahydropteroyltriglutamate-homocysteine S-methyltransferase (No1), encoded by MET6 [YER091C].
- ATP + L-methionine + tRNA(Met) + 0.00067751 prot_P00958 -> AMP + diphosphate + Met-tRNA(Met) in the cytoplasm. methionyl-tRNA synthetase (No1), encoded by MES1 [YGR264C].
- H2O + L-cystathionine -> pmet_r_0308 in the cytoplasm. cystathionine b-lyase (arm), encoded by IRC7 [YFR055W] or STR3 [YGL184C].
- pmet_r_0308 + 0.00030525 prot_P43623 -> ammonium + L-homocysteine + pyruvate in the cytoplasm. cystathionine b-lyase (No1), encoded by IRC7 [YFR055W].
- 5-methyltetrahydrofolate + L-homocysteine + 0.00084175 prot_P05694 -> H+ + L-methionine + THF in the cytoplasm. methionine synthase (No1), encoded by MET6 [YER091C].
- pmet_r_0308 + 0.00030525 prot_P53101 -> ammonium + L-homocysteine + pyruvate in the cytoplasm. cystathionine b-lyase (No2), encoded by STR3 [YGL184C].
- H2O + L-cystathionine + 0.00015347 prot_P31373 -> 2-oxobutanoate + ammonium + L-cysteine in the cytoplasm. cystathionine g-lyase (No1), encoded by CYS3 [YAL012W].
- L-cysteine + O-acetyl-L-homoserine + 2.2957e-06 prot_P47164 -> acetate + H+ + L-cystathionine in the cytoplasm. cystathionine gamma-synthase (No1), encoded by STR2 [YJR130C].
- H+ + L-cystathionine + succinate -> pmet_r_0815_REV in the cytoplasm. O-succinylhomoserine lyase (L-cysteine) (reversible) (arm), encoded by HSU1 [YLL058W] or YML082W or CYS3 [YAL012W].
- 2.2957e-06 prot_Q12198 + pmet_r_0815_REV -> L-cysteine + O-succinyl-L-homoserine in the cytoplasm. O-succinylhomoserine lyase (L-cysteine) (reversible) (No1), encoded by HSU1 [YLL058W].
- L-cysteine + O-succinyl-L-homoserine -> pmet_r_0815 in the cytoplasm. O-succinylhomoserine lyase (L-cysteine) (arm), encoded by HSU1 [YLL058W] or YML082W or CYS3 [YAL012W].
- pmet_r_0815 + 2.2957e-06 prot_Q12198 -> H+ + L-cystathionine + succinate in the cytoplasm. O-succinylhomoserine lyase (L-cysteine) (No1), encoded by HSU1 [YLL058W].
- pmet_r_0815 + 2.2957e-06 prot_Q04533 -> H+ + L-cystathionine + succinate in the cytoplasm. O-succinylhomoserine lyase (L-cysteine) (No2), encoded by YML082W.
- 0.0018519 prot_P31373 + pmet_r_0815 -> H+ + L-cystathionine + succinate in the cytoplasm. O-succinylhomoserine lyase (L-cysteine) (No3), encoded by CYS3 [YAL012W].
- 2.2957e-06 prot_Q04533 + pmet_r_0815_REV -> L-cysteine + O-succinyl-L-homoserine in the cytoplasm. O-succinylhomoserine lyase (L-cysteine) (reversible) (No2), encoded by YML082W.
- 0.00015347 prot_P31373 + pmet_r_0815_REV -> L-cysteine + O-succinyl-L-homoserine in the cytoplasm. O-succinylhomoserine lyase (L-cysteine) (reversible) (No3), encoded by CYS3 [YAL012W].

Genes: MET6, IRC7, STR3, CYS3, STR2, MES1, MSM1, HSU1, YML082W, MET3, TRR1, TRX2, TRX1, TRX3, TRR2, GLR1